Starch and sucrose metabolism in Streptococcus mutans 15VF2
Subsystem of AGORA2 Streptococcus mutans 15VF2, a genome-scale metabolic model of Streptococcus mutans 15VF2, version 2.01. It holds 19 reactions and 12 genes.

- Maltose + maltotriose => D-glucose + Maltotetraose in the cytosol. Amylomaltase (maltotriose) (EC 2.4.1.25), encoded by SMU40_RS04045.
- H2O + alpha-Methyl-D-glucoside <=> D-glucose + methanol in the cytosol. beta-glucosidase (methyl-alpha-D-glucoside) (EC 3.2.1.21), encoded by SMU40_RS08500.
- H2O + beta-Methylglucoside <=> D-glucose + methanol in the cytosol. beta-glucosidase (EC 3.2.1.21), encoded by SMU40_RS08500.
- 2 Sucrose <=> 1F-beta-D-Fructosylsucrose + D-glucose in the cytosol. Sucrose:sucrose 1F-beta-D-fructosyltransferase, encoded by SMU40_RS00355 or WP_002269147.1.
- Maltose + Maltotetraose => D-glucose + maltopentaose in the cytosol. Amylomaltase (maltotetraose) (EC 2.4.1.25), encoded by SMU40_RS04045.
- Maltose + maltopentaose => D-glucose + Maltohexaose in the cytosol. Amylomaltase (maltopentaose) (EC 2.4.1.25), encoded by SMU40_RS04045.
- Maltose + Maltohexaose => D-glucose + maltoheptaose in the cytosol. Amylomaltase (maltohexaose) (EC 2.4.1.25), encoded by SMU40_RS04045.
- maltoheptaose + phosphate <=> D-Glucose 1-phosphate + Maltohexaose in the cytosol. Maltodextrin phosphorylase (maltoheptaose) (EC 2.4.1.1), encoded by SMU40_RS04050.
- 3-Phospho-D-glyceroyl phosphate + D-Glucose 1-phosphate <=> 3-Phospho-D-glycerate + Alpha-D-Glucose 1,6-bisphosphate in the cytosol. 3 phospho D glyceroyl phosphate alpha D glucose 1 phosphate 6 phosphotransferase, encoded by SMU40_RS05385.
- maltopentaose + phosphate <=> D-Glucose 1-phosphate + Maltotetraose in the cytosol. Maltodextrin phosphorylase (maltopentaose) (EC 2.4.1.1), encoded by SMU40_RS04050.
- Maltohexaose + phosphate <=> D-Glucose 1-phosphate + maltopentaose in the cytosol. Maltodextrin phosphorylase (maltohexaose) (EC 2.4.1.1), encoded by SMU40_RS04050.
- 8 H2O + starch, structure 1 (1,6-{7[1,4-Glc], 4[1,4-Glc]}) => 8 D-glucose + starch, structure 2 (1,6-{2[1,4-Glc], [1,4-Glc]}) in the extracellular space. Alpha-Amylase, Extracellular (Strch1 -> Strch2), no gene assigned.
- H2O + starch, structure 2 (1,6-{2[1,4-Glc], [1,4-Glc]}) => D-glucose + Maltose in the extracellular space. Oligo-1, 6-Glucosidase (Strch2 ->Strch3), Extracellular, no gene assigned.
- cellobiose + H2O => 2 D-glucose in the cytosol. 1,4-beta-D-Glucan glucohydrolase (EC 3.2.1.21), encoded by SMU40_RS08500.
- H2O + Sucrose 6-phosphate => D-Fructose + D-Glucose 6-phosphate in the cytosol. beta-fructofuranosidase (EC 3.2.1.26), encoded by SMU40_RS01165.
- ADP alpha-D-glucoside(2-) => ADP + Glycogen + H+ in the cytosol. glycogen synthase (ADPGlc) (EC 2.4.1.21), encoded by SMU40_RS04170.
- Glycogen + phosphate => D-Glucose 1-phosphate in the cytosol. glycogen phosphorylase, encoded by SMU40_RS04050 or (SMU40_RS04175 or WP_002276960.1 or WP_002276974.1).
- H2O + Maltose 6-phosphate => D-Glucose 6-phosphate + D-glucose in the cytosol. maltose-6-phosphate hydrolase (EC 3.2.1.122), no gene assigned.
- H2O + alpha,alpha-Trehalose 6-phosphate => D-Glucose 6-phosphate + D-glucose in the cytosol. trehalose-6-phosphate hydrolase (EC 3.2.1.93), encoded by SMU40_RS03295.

Genes: SMU40_RS04045, SMU40_RS08500, SMU40_RS01165, SMU40_RS05385, SMU40_RS04050, SMU40_RS04175, WP_002276960.1, WP_002276974.1, SMU40_RS04170, SMU40_RS00355, WP_002269147.1, SMU40_RS03295